Model Exported from COBRA Toolbox (emilpaulitz/PCM): terpenoid backbone biosynthesis, MEP/DOXP pathway
Organism: an organism or community that the file does not name
8 reactions and 4 genes.

reaction | equation | compartment | EC | gene rule | PMID
dimethylallyltranstransferase_d0 | [PR0101] Isopentenyl_diphosphate + Dimethylallyl_diphosphate + 0.447505 prot_standard → Diphosphate, Pyrophosphate + Geranyl_diphosphate | chloroplast | 2.5.1.1 | - | -
2-C-methyl-D-erythritol_4-phosphate_cytidylyltransferase (reversible) | Diphosphate, Pyrophosphate + 4-Cytidine_5-diphospho-2-C-methyl-D-erythritol + 0.310545 prot_G00510 → H+, proton + 2-C-Methyl-D-erythritol_4-phosphate + Cytidine triphosphate | chloroplast | 2.7.7.60 | ATSus_1_2G11480 | -
1-deoxy-D-xylulose-5-phosphate_isomeroreductase (reversible) | NADPH + H+, proton + 1-Deoxy-D-xylulose_5-phosphate + 2.7279 prot_G01313 → NADP+ + 2-C-Methyl-D-erythritol_4-phosphate | chloroplast | 1.1.1.267 | ATSus_1_5G61320 | -
1-deoxy-D-xylulose-5-phosphate_isomeroreductase | NADP+ + 2-C-Methyl-D-erythritol_4-phosphate + 2.7279 prot_G01313 → NADPH + H+, proton + 1-Deoxy-D-xylulose_5-phosphate | chloroplast | 1.1.1.267 | ATSus_1_5G61320 | -
1-deoxy-D-xylulose-5-phosphate_synthase | Pyruvate + H+, proton + Glyceraldehyde 3-phosphate + 33.4733 prot_G00999 → 1-Deoxy-D-xylulose_5-phosphate + CO2, carbon dioxide | chloroplast | 2.2.1.7 | ATSus_1_4G22840 | -
(E)-4-hydroxy-3-methylbut-2-enyl-diphosphate synthase | H+, proton + 2 Reduced ferredoxin + 2-C-Methyl-D-erythritol 2 4-cyclodiphosphate + 0.447505 prot_standard → H2O, water + 2 Oxidized ferredoxin + [PR0101] 1-Hydroxy-2-methyl-2-butenyl_4-diphosphate | chloroplast | 1.17.7.1 | - | -
2-C-methyl-D-erythritol 4-phosphate cytidylyltransferase | H+, proton + 2-C-Methyl-D-erythritol_4-phosphate + Cytidine triphosphate + 0.310545 prot_G00510 → Diphosphate, Pyrophosphate + 4-Cytidine_5-diphospho-2-C-methyl-D-erythritol | chloroplast | 2.7.7.60 | ATSus_1_2G11480 | -
CDP-ME_kinase | Adenosine 5-triphosphate + 4-Cytidine_5-diphospho-2-C-methyl-D-erythritol + 0.487235 prot_G00615 → Adenosine 5-diphosphate + H+, proton + 2-Phospho-4-cytidine_5-diphospho-2-C-methyl-D-erythritol | chloroplast | 2.7.1.148 | ATSus_1_2G26200 | -

Genes: ATSus_1_2G26200, ATSus_1_5G61320, ATSus_1_4G22840, ATSus_1_2G11480